SRR9222033.asm1 (Gibbons-Lab/2021_microbiome_course_data): Aromatic Compounds Degradation, B Ketoadipate pathway
Organism: an organism or community that the file does not name
5 reactions and 2 genes.
The model file names no subsystems; reactions are grouped by the subsystem or pathway that their identifiers have in BiGG, VMH, KEGG or MetaCyc, so a group may be only a fragment of its pathway.

reaction | equation | compartment | EC | gene rule | PMID
Dehydroshikimate dehydratase | 3-Dehydroshikimate -> 3,4-Dihydroxybenzoate + H2O | cytosol | 4.2.1.118 | - | -
Protocatechuate 3 4 dioxygenase | 3,4-Dihydroxybenzoate + O2 -> Cis,cis-Butadiene-1,2,4-tricarboxylate + 2 H+ | cytosol | 1.13.11.3 | - | -
3 carboxy cis cis muconate cycloisomerase | Cis,cis-Butadiene-1,2,4-tricarboxylate + H+ -> 4-Carboxymuconolactone | cytosol | 5.5.1.2 | - | -
3-oxoadipate enol-lactone hydrolase | 5-Oxo-4,5-dihydrofuran-2-acetate + H2O -> 3-Oxoadipate + H+ | cytosol | 3.1.1.24 | - | -
3-oxoadipate CoA-transferase | 3-Oxoadipate + Succinyl-CoA -> 3-Oxoadipyl-CoA + Succinate | cytosol | 2.8.3.6 | k141_156_195 and k141_156_251 | -